Peptidoglycan biosynthesis in Staphylococcus sp. SM9054
Subsystem of 2807624.3 (emmamglass/PATHGENN), a genome-scale metabolic model of Staphylococcus sp. SM9054. It holds 9 reactions and 10 genes.
The model file names no subsystems; reactions are grouped by the subsystem or pathway that their identifiers have in BiGG, VMH, KEGG or MetaCyc, so a group may be only a fragment of its pathway.
The model names genes by KEGG entries, such as sax:USA300HOU_0706. These are probably homologs, not this organism's own genes.

1. Undecaprenyl-diphosphate phosphohydrolase (rxn03901_c), EC 3.6.1.27
   Bactoprenyl diphosphate + H2O => Undecaprenylphosphate + Phosphate + 2 H+  (cytosol)
   Genes: sax:USA300HOU_0706 or marr:BKP56_04520 or sac:SACOL1452

2. Udpmurac(Oyl-L-Ala-D-Gamma-Glu-L-Lys-D-Ala-D-Ala):Undecaprenyl-Phosphate Phospho-N-Acetylmuramoyl-Pentapeptide-Transferase (rxn03903_c), EC 2.7.8.13
   UDPMurAc(oyl-L-Ala-D-gamma-Glu-L-Lys-D-Ala-D-Ala) + Undecaprenylphosphate <=> MurAc(oyl-L-Ala-D-gamma-Glu-L-Lys-D-Ala-D-Ala)-diphospho- undecaprenol + UMP  (cytosol)
   Genes: sau:SA1025

3. Udp-N-Acetylmuramoyl-L-Alanyl-Gamma-D-Glutamyl-Meso-2,6-Diaminopimeloyl-D-Alanyl-D-Alanine:Undecaprenyl-Phosphate Phospho-N-Acetylmuramoyl-Pentapeptide-Transferase (rxn03904_c), EC 2.7.8.13
   Undecaprenylphosphate + UDP-N-acetylmuramoyl-L-alanyl-D-glutamyl-6-carboxy-L-lysyl-D-alanyl- D-alanine <=> Undecaprenyl-diphospho-N-acetylmuramoyl-L-alanyl-D-glutamyl-meso-2-6-diaminopimeloyl-D-alanyl-D-alanine + UMP  (cytosol)
   Genes: sau:SA1025

4. Udp-N-Acetyl-D-Glucosamine:Undecaprenyl-Diphospho-N-Acetylmuramoyl-L-Alanyl-Gamma-D-Glutamyl-Meso-2,6-Diaminopimeloyl-D-Alanyl-D-Alanine 4-Beta-N-Acetylglucosaminlytransferase (rxn03408_c), EC 2.4.1.227
   Undecaprenyl-diphospho-N-acetylmuramoyl-L-alanyl-D-glutamyl-meso-2-6-diaminopimeloyl-D-alanyl-D-alanine + UDP-N-acetylglucosamine <=> Undecaprenyl-diphospho-N-acetylmuramoyl--N-acetylglucosamine-L-ala-D-glu-meso-2-6-diaminopimeloyl-D-ala-D-ala + UDP  (cytosol)
   Genes: sam:MW1307

5. Udp-N-Acetyl-D-Glucosamine:N-Acetyl-Alpha-D-Muramyl(Oyl-L-Ala-Gamma-D-Glu-L-Lys-D-Ala-D-Ala)-Diphosphoundecaprenol 4-Beta-N-Acetylglucosaminlytransferase (rxn03933_c), EC 2.4.1.227
   UDP-N-acetylglucosamine + MurAc(oyl-L-Ala-D-gamma-Glu-L-Lys-D-Ala-D-Ala)-diphospho- undecaprenol <=> Undecaprenyl-diphospho-N-acetylmuramoyl-(N-acetylglucosamine)-L-alanyl-gamma-D-glutamyl-L-lysyl-D-alanyl-D-alanine + UDP  (cytosol)
   Genes: sam:MW1307

6. Udp-N-Acetylmuramoyl-L-Alanyl-D-Glutamate:L-Lysine Gamma-Ligase (Adp-Forming) (rxn02009_c), EC 6.3.2.7
   L-Lysine + UDP-N-acetylmuramoyl-L-alanyl-D-glutamate + ATP => UDP-N-acetylmuramoyl-L-alanyl-D-glutamyl-L-lysine + ADP + Phosphate + H+  (cytosol)
   Genes: sau:SA0876

7. Udp-N-Acetylmuramoyl-L-Alanyl-D-Glutamyl-L-Lysine:Alanyl-D-Alanine Ligase (Adp-Forming) (rxn03140_c), EC 6.3.2.10
   UDP-N-acetylmuramoyl-L-alanyl-D-glutamyl-L-lysine + ATP + Ala-Ala <=> UDP-N-acetylmuramoyl-L-alanyl-D-glutamyl-L-lysyl-D-alanyl-D-alanine + ADP + Phosphate + H+  (cytosol)
   Genes: halk:CUU95_12670 or slac:SKTS_14590 or sau:SA1886 or hmo:HM1_1592

8. UDP-N-acetylmuramoyl-L-alanyl-D-glutamate:L-lysine ligase (rxn02010_c), EC 6.3.2.7
   ATP + L-Lysine + UDP-N-acetylmuramoyl-L-alanyl-D-glutamate => UDP-N-acetylmuramoyl-L-alanyl-gamma-D-glutamyl-L-lysine + ADP + Phosphate + H+  (cytosol)

9. UDP-N-acetylmuramoyl-L-alanyl-D-glutamyl-L-lysine:alanyl-D-alanine (rxn03141_c), EC 6.3.2.10
   UDP-N-acetylmuramoyl-L-alanyl-gamma-D-glutamyl-L-lysine + ATP + Ala-Ala => UDPMurAc(oyl-L-Ala-D-gamma-Glu-L-Lys-D-Ala-D-Ala) + ADP + Phosphate + H+  (cytosol)

Genes: sax:USA300HOU_0706, marr:BKP56_04520, sac:SACOL1452, halk:CUU95_12670, slac:SKTS_14590, sau:SA1886, hmo:HM1_1592, sau:SA0876, sau:SA1025, sam:MW1307